Pyruvate metabolism I: anaplerotic reactions, PEP in Rubrobacter xylanophilus DSM 9941
Subsystem of Rubrobacter_xylanophilus_DSM_9941_SEED_model (yw595/SEED), a genome-scale metabolic model of Rubrobacter xylanophilus DSM 9941. It holds 6 reactions and 6 genes.

- NADP + L-Malate → NADPH + CO2 + Pyruvate in the cytosol. (S)-Malate:NADP+ oxidoreductase(oxaloacetate-decarboxylating) (EC 1.1.1.39), encoded by peg.1020.
- ATP + Pyruvate ⇌ ADP + Phosphoenolpyruvate in the cytosol. ATP:pyruvate O2-phosphotransferase (EC 2.7.1.40), encoded by peg.835.
- ATP + Pyruvate + H2CO3 ⇌ ADP + Phosphate + Oxaloacetate + H+ in the cytosol. Pyruvate:carbon-dioxide ligase (ADP-forming) (EC 6.4.1.1), encoded by peg.1797.
- ATP + Oxaloacetate + H+ → ADP + CO2 + Phosphoenolpyruvate in the cytosol. ATP:oxaloacetate carboxy-lyase (transphosphorylating) (EC 4.1.1.49), encoded by peg.614.
- H2O + ATP + Pyruvate → Phosphate + AMP + Phosphoenolpyruvate + H+ in the cytosol. ATP:pyruvate,water phosphotransferase (EC 2.7.9.2), encoded by peg.2686.
- NAD + D-Malate → NADH + CO2 + Pyruvate in the cytosol. (R)-Malate:NAD+ oxidoreductase (decarboxylating) (EC 1.1.1.83), encoded by peg.1085.